A KEGG organism pathway
Organism: Pseudonocardia sp. EC080610-09 (Prokaryotes > Bacteria > Actinomycetota > Pseudonocardia) (part 2 of 3)
The steps and any description are KEGG's general ones. This genome's genes are matched to them by orthology.

[Further reactions]
* Acetyl-CoA <=> Malonyl-CoA. ATP + Acetyl-CoA + HCO3- <=> ADP + Orthophosphate + Malonyl-CoA (R00742, EC 6.4.1.2). Catalysed by acetyl-CoA carboxylase, biotin carboxylase subunit: AD006_19805; acetyl-CoA carboxylase biotin carboxyl carrier protein: AD006_19810, AD006_30000; acetyl-CoA/propionyl-CoA/long-chain acyl-CoA carboxylase, biotin carboxylase, biotin carboxyl carrier protein: AD006_00340, AD006_10090.
* 3-Hydroxypropionyl-CoA <=> Propenoyl-CoA. 3-Hydroxypropionyl-CoA <=> Propenoyl-CoA + H2O (R03045, EC 4.2.1.116, 4.2.1.17). Catalysed by enoyl-CoA hydratase: AD006_08995, AD006_11245, AD006_20125; 3-hydroxyacyl-CoA dehydrogenase / enoyl-CoA hydratase / 3-hydroxybutyryl-CoA epimerase: AD006_02565, AD006_31835; 3-hydroxypropionyl-coenzyme A dehydratase: AD006_31800.
* 2-Methylfumaryl-CoA <=> 3-Methylfumaryl-CoA (R09283, EC 5.4.1.3). Catalysed by 2-methylfumaryl-CoA isomerase: AD006_17750, AD006_31860.
* 3-Methylfumaryl-CoA <=> (3S)-Citramalyl-CoA. 3-Methylfumaryl-CoA + H2O <=> (3S)-Citramalyl-CoA (R09282, EC 4.2.1.153). Catalysed by 3-methylfumaryl-CoA hydratase: AD006_28125.
* 2-Hydroxymuconate semialdehyde <=> 2-Hydroxy-2,4-pentadienoate. 2-Hydroxy-2,4-pentadienoate + Formate <=> 2-Hydroxymuconate semialdehyde + H2O (R02604, EC 3.7.1.9). Catalysed by 2-hydroxymuconate-semialdehyde hydrolase: AD006_20630.
* 2-Hydroxy-5-methyl-cis,cis-muconic semialdehyde <=> 2-Hydroxy-cis-hex-2,4-dienoate. 2-Hydroxy-5-methyl-cis,cis-muconic semialdehyde + H2O <=> Formate + 2-Hydroxy-cis-hex-2,4-dienoate (R05865, EC 3.7.1.9). Catalysed by 2-hydroxymuconate-semialdehyde hydrolase: AD006_20630.
* Oxaloacetate + Acetyl-CoA <=> Citrate. Citrate + CoA <=> Acetyl-CoA + H2O + Oxaloacetate (R00351, EC 2.3.3.1). Catalysed by citrate synthase: AD006_02690, AD006_02705, AD006_08165, AD006_08190, AD006_19620, AD006_27380.
* Isocitrate <=> Oxalosuccinate. Isocitrate + NADP+ <=> Oxalosuccinate + NADPH + H+ (R01899, EC 1.1.1.42). Catalysed by isocitrate dehydrogenase: AD006_09920.
* Oxalosuccinate <=> 2-Oxoglutarate. Oxalosuccinate <=> 2-Oxoglutarate + CO2 (R00268, EC 1.1.1.42). Catalysed by isocitrate dehydrogenase: AD006_09920.
* 2-Oxoglutarate <=> L-Glutamate. L-Glutamate + NADP+ + H2O <=> 2-Oxoglutarate + Ammonia + NADPH + H+ (R00248, EC 1.4.1.13, 1.4.1.3, 1.4.1.4). Catalysed by glutamate dehydrogenase (NAD(P)+): AD006_14410; glutamate dehydrogenase (NADP+): AD006_29530; glutamate synthase (NADPH) large chain: AD006_12405, AD006_13050; glutamate synthase (NADPH) small chain: gltD (AD006_13045).
* p-Tolualdehyde <=> Toluate. p-Tolualdehyde + NADP+ + H2O <=> Toluate + NADPH + H+ (R05289, EC 1.2.1.28). Catalysed by benzaldehyde dehydrogenase (NAD): AD006_17855.
* 2-Methylbenzaldehyde <=> o-Toluate. 2-Methylbenzaldehyde + NADP+ + H2O <=> o-Toluate + NADPH + H+ (R05663, EC 1.2.1.28). Catalysed by benzaldehyde dehydrogenase (NAD): AD006_17855.
* 3-Methylbenzaldehyde <=> m-Methylbenzoate. 3-Methylbenzaldehyde + NADP+ + H2O <=> m-Methylbenzoate + NADPH + H+ (R05664, EC 1.2.1.28). Catalysed by benzaldehyde dehydrogenase (NAD): AD006_17855.
* 5,10-Methylenetetrahydromethanopterin <=> 5-Methyl-5,6,7,8-tetrahydromethanopterin. 5,10-Methylenetetrahydromethanopterin + Reduced coenzyme F420 <=> 5-Methyl-5,6,7,8-tetrahydromethanopterin + Coenzyme F420 (R04464, EC 1.5.98.2). Catalysed by 5,10-methylenetetrahydromethanopterin reductase: AD006_03695.
* Acetate <=> Acetyl-CoA. ATP + Acetate + CoA <=> AMP + Diphosphate + Acetyl-CoA (R00235, EC 6.2.1.1). Catalysed by acetyl-CoA synthetase: AD006_00380, AD006_03595, AD006_14645, AD006_15455.
* 10-Formyltetrahydrofolate <=> 5,10-Methenyltetrahydrofolate. 5,10-Methenyltetrahydrofolate + H2O <=> 10-Formyltetrahydrofolate + H+ (R01655, EC 3.5.4.9). Catalysed by methylenetetrahydrofolate dehydrogenase (NADP+) / methenyltetrahydrofolate cyclohydrolase: AD006_09910, AD006_27695, AD006_29315.
* 5,10-Methenyltetrahydrofolate <=> 5,10-Methylenetetrahydrofolate. 5,10-Methylenetetrahydrofolate + NADP+ <=> 5,10-Methenyltetrahydrofolate + NADPH (R01220, EC 1.5.1.5). Catalysed by methylenetetrahydrofolate dehydrogenase (NADP+) / methenyltetrahydrofolate cyclohydrolase: AD006_09910, AD006_27695, AD006_29315.
* 5,10-Methylenetetrahydrofolate <=> 5-Methyltetrahydrofolate. 5-Methyltetrahydrofolate + NAD+ <=> 5,10-Methylenetetrahydrofolate + NADH + H+ (R07168, EC 1.5.1.54). Catalysed by methylenetetrahydrofolate reductase (NADH): AD006_23300.
* 5-Amino-6-(1-D-ribitylamino)uracil <=> 5-Amino-5-(4-hydroxybenzyl)-6-(D-ribitylimino)-5,6-dihydrouracil. 5-Amino-6-(1-D-ribitylamino)uracil + L-Tyrosine + S-Adenosyl-L-methionine <=> 5-Amino-5-(4-hydroxybenzyl)-6-(D-ribitylimino)-5,6-dihydrouracil + Iminoglycine + L-Methionine + 5'-Deoxyadenosine (R12161, EC 2.5.1.147). Catalysed by FO synthase: fbiC (AD006_09945).
* 5-Amino-5-(4-hydroxybenzyl)-6-(D-ribitylimino)-5,6-dihydrouracil <=> 7,8-Didemethyl-8-hydroxy-5-deazariboflavin. 5-Amino-5-(4-hydroxybenzyl)-6-(D-ribitylimino)-5,6-dihydrouracil + S-Adenosyl-L-methionine <=> 7,8-Didemethyl-8-hydroxy-5-deazariboflavin + Ammonia + L-Methionine + 5'-Deoxyadenosine (R12162, EC 4.3.1.32). Catalysed by FO synthase: fbiC.
* (2S)-Lactyl-2-diphospho-5'-guanosine + 7,8-Didemethyl-8-hydroxy-5-deazariboflavin <=> Coenzyme F420-0. 7,8-Didemethyl-8-hydroxy-5-deazariboflavin + (2S)-Lactyl-2-diphospho-5'-guanosine <=> Coenzyme F420-0 + GMP (R09398, EC 2.7.8.28). Catalysed by LPPG:FO 2-phospho-L-lactate transferase: AD006_10305.
* Coenzyme F420-0 <=> Coenzyme F420-1. Coenzyme F420-0 + GTP + L-Glutamate <=> Coenzyme F420-1 + GDP + Orthophosphate (R09399, EC 6.3.2.31). Catalysed by dehydro coenzyme F420 reductase / coenzyme F420-0:L-glutamate ligase / coenzyme F420-1:gamma-L-glutamate ligase: AD006_10310.
* Coenzyme F420-1 <=> Coenzyme F420. Coenzyme F420-1 + GTP + L-Glutamate <=> Coenzyme F420 + GDP + Orthophosphate (R09400, EC 6.3.2.34). Catalysed by dehydro coenzyme F420 reductase / coenzyme F420-0:L-glutamate ligase / coenzyme F420-1:gamma-L-glutamate ligase: AD006_10310.
* (2R)-O-Phospho-3-sulfolactate <=> (2R)-3-Sulfolactate. (2R)-O-Phospho-3-sulfolactate + H2O <=> (2R)-3-Sulfolactate + Orthophosphate (R05789, EC 3.1.3.71). Catalysed by 2-phosphosulfolactate phosphatase: AD006_11365, AD006_30100.
* (2R)-3-Sulfolactate <=> 3-Sulfopyruvate. (2R)-3-Sulfolactate + NAD+ <=> 3-Sulfopyruvate + NADH + H+ (R07136, EC 1.1.1.37). Catalysed by malate dehydrogenase: AD006_22805.
* p-Cumate <=> cis-2,3-Dihydroxy-2,3-dihydro-p-cumate. p-Cumate + Oxygen + NADH + H+ <=> cis-2,3-Dihydroxy-2,3-dihydro-p-cumate + NAD+ (R05247, EC 1.14.12.25). Catalysed by p-cumate 2,3-dioxygenase subunit alpha: AD006_28395, AD006_28765; p-cumate 2,3-dioxygenase subunit beta: AD006_28390, AD006_28760.
* cis-2,3-Dihydroxy-2,3-dihydro-p-cumate <=> 2,3-Dihydroxy-p-cumate. cis-2,3-Dihydroxy-2,3-dihydro-p-cumate + NAD+ <=> 2,3-Dihydroxy-p-cumate + NADH + H+ (R05240, EC 1.3.1.58). Catalysed by 2,3-dihydroxy-2,3-dihydro-p-cumate dehydrogenase: AD006_28380.
* 2,3-Dihydroxy-p-cumate <=> 2-Hydroxy-3-carboxy-6-oxo-7-methylocta-2,4-dienoate. 2,3-Dihydroxy-p-cumate + Oxygen <=> 2-Hydroxy-3-carboxy-6-oxo-7-methylocta-2,4-dienoate (R05248, EC 1.13.11.-). Catalysed by 2,3-dihydroxy-p-cumate/2,3-dihydroxybenzoate 3,4-dioxygenase: AD006_28375.
* Cyclohexane-1-carbonyl-CoA <=> Cyclohex-1-ene-1-carbonyl-CoA. Cyclohexane-1-carbonyl-CoA + Acceptor <=> Cyclohex-1-ene-1-carbonyl-CoA + Reduced acceptor (R05619, EC 1.3.-.-). Catalysed by cyclohexanecarboxyl-CoA dehydrogenase: AD006_24070.
* 2-Hydroxycyclohexane-1-carbonyl-CoA <=> 2-Oxocyclohexane-1-carbonyl-CoA. 2-Hydroxycyclohexane-1-carbonyl-CoA + NAD+ <=> 2-Oxocyclohexane-1-carbonyl-CoA + NADH + H+ (R05582, EC 1.1.1.-). Catalysed by 2-hydroxycyclohexanecarboxyl-CoA dehydrogenase: AD006_24075, AD006_31595, AD006_31920.
* 3-Oxopropanoate <=> Acetyl-CoA. 3-Oxopropanoate + CoA + NAD+ <=> Acetyl-CoA + CO2 + NADH + H+ (R00705, EC 1.2.1.18, 1.2.1.27). Catalysed by malonate-semialdehyde dehydrogenase (acetylating) / methylmalonate-semialdehyde dehydrogenase: AD006_18155.
* 3-Oxopropanoate <=> Acetyl-CoA. 3-Oxopropanoate + CoA + NADP+ <=> Acetyl-CoA + CO2 + NADPH + H+ (R00706, EC 1.2.1.18). Catalysed by malonate-semialdehyde dehydrogenase (acetylating) / methylmalonate-semialdehyde dehydrogenase: AD006_18155.
* Benzaldehyde <=> Benzoate. Benzaldehyde + NAD+ + H2O <=> Benzoate + NADH + H+ (R01419, EC 1.2.1.28). Catalysed by benzaldehyde dehydrogenase (NAD): AD006_17855.
* Nitrite <=> Ammonia. Ammonia + 3 NAD+ + 2 H2O <=> Nitrite + 3 NADH + 3 H+ (R00787, EC 1.7.1.15). Catalysed by nitrite reductase (NADH) large subunit: AD006_00815; nitrite reductase (NADH) small subunit: AD006_00810.
* Acetaldehyde <=> Acetate. Acetaldehyde + NAD+ + H2O <=> Acetate + NADH + H+ (R00710, EC 1.2.1.3). Catalysed by aldehyde dehydrogenase (NAD+): AD006_00165, AD006_00235, AD006_04150, AD006_12085, AD006_12515, AD006_19035, AD006_19645, AD006_30935.
* Acetate <=> Acetyl-CoA. ATP + Acetate + CoA <=> ADP + Acetyl-CoA + Orthophosphate (R00229, EC 6.2.1.13). Catalysed by acetate---CoA ligase (ADP-forming): AD006_17935, AD006_20120.
* Acetaldehyde <=> Acetate. Acetaldehyde + NADP+ + H2O <=> Acetate + NADPH + H+ (R00711, EC 1.2.1.-). Catalysed by aldehyde dehydrogenase: AD006_07185.
* Glycolate <=> Glyoxylate. Glycolate + Oxygen <=> Glyoxylate + Hydrogen peroxide (R00475, EC 1.1.3.15). Catalysed by glycolate dehydrogenase FAD-linked subunit: AD006_26495, AD006_26750, AD006_29835; glycolate dehydrogenase FAD-binding subunit: AD006_26500; glycolate dehydrogenase iron-sulfur subunit: AD006_26505.
* Glycolate <=> Glyoxylate. Glycolate + Acceptor <=> Glyoxylate + Reduced acceptor (R00476, EC 1.1.99.14). Catalysed by glycolate dehydrogenase FAD-linked subunit: AD006_26495, AD006_26750, AD006_29835; glycolate dehydrogenase FAD-binding subunit: AD006_26500; glycolate dehydrogenase iron-sulfur subunit: AD006_26505.
* Succinate + 2-Hydroxy-2,4-pentadienoate <=> 2-Hydroxy-6-oxonona-2,4-diene-1,9-dioate. 2-Hydroxy-2,4-pentadienoate + Succinate <=> 2-Hydroxy-6-oxonona-2,4-diene-1,9-dioate + H2O (R02603, EC 3.7.1.14). Catalysed by 2-hydroxy-6-oxonona-2,4-dienedioate hydrolase: AD006_28385.
* Fumarate + Acetoacetate <=> 4-Fumarylacetoacetate. Acetoacetate + Fumarate <=> 4-Fumarylacetoacetate + H2O (R01364, EC 3.7.1.2). Catalysed by fumarylacetoacetase: AD006_02585, AD006_24675.
* (S)-Malate <=> Glyoxylate. (S)-Malate + CoA <=> Acetyl-CoA + H2O + Glyoxylate (R00472, EC 2.3.3.9). Catalysed by malate synthase: AD006_26490.
* Pyruvate <=> Phosphoenolpyruvate. ATP + Pyruvate <=> ADP + Phosphoenolpyruvate (R00200, EC 2.7.1.40). Catalysed by pyruvate kinase: AD006_22900.
* Enolpyruvoyl-2-diphospho-5'-guanosine + 7,8-Didemethyl-8-hydroxy-5-deazariboflavin <=> Dehydro coenzyme F420-0. Enolpyruvoyl-2-diphospho-5'-guanosine + 7,8-Didemethyl-8-hydroxy-5-deazariboflavin <=> GMP + Dehydro coenzyme F420-0 (R12648, EC 2.7.8.28). Catalysed by LPPG:FO 2-phospho-L-lactate transferase: AD006_10305.
* Dehydro coenzyme F420-0 <=> Coenzyme F420-0. Coenzyme F420-0 + FMN <=> Dehydro coenzyme F420-0 + Reduced FMN (R12720, EC 1.3.8.17). Catalysed by dehydro coenzyme F420 reductase / coenzyme F420-0:L-glutamate ligase / coenzyme F420-1:gamma-L-glutamate ligase: AD006_10310.
* Pyruvate <=> Acetyl-CoA. Pyruvate + CoA + NAD+ <=> Acetyl-CoA + CO2 + NADH + H+ (R00209, EC 1.2.1.104). Catalysed by pyruvate dehydrogenase E1 component: AD006_23645, AD006_25355; dihydrolipoyl dehydrogenase: AD006_14900, AD006_18760; pyruvate dehydrogenase E2 component (dihydrolipoyllysine-residue acetyltransferase): AD006_14895.
* Pyruvate + Succinate semialdehyde <=> 2,4-Dihydroxyhept-2-enedioate. Succinate semialdehyde + Pyruvate <=> 2,4-Dihydroxyhept-2-enedioate (R01647, EC 4.1.2.52). Catalysed by 4-hydroxy-2-oxoheptanedioate aldolase: AD006_12520, AD006_13560, AD006_20110, AD006_22090.
* Succinate semialdehyde <=> Succinate. Succinate semialdehyde + NAD+ + H2O <=> Succinate + NADH + H+ (R00713, EC 1.2.1.16). Catalysed by succinate-semialdehyde dehydrogenase / glutarate-semialdehyde dehydrogenase: AD006_17735, AD006_18495, AD006_25095.
* Succinate semialdehyde <=> Succinate. Succinate semialdehyde + NADP+ + H2O <=> Succinate + NADPH + H+ (R00714, EC 1.2.1.16, 1.2.1.79). Catalysed by succinate-semialdehyde dehydrogenase / glutarate-semialdehyde dehydrogenase: AD006_17735, AD006_18495, AD006_25095.
* (S)-3-Hydroxybutanoyl-CoA <=> Acetoacetyl-CoA. (S)-3-Hydroxybutanoyl-CoA + NADP+ <=> Acetoacetyl-CoA + NADPH + H+ (R01976, EC 1.1.1.157). Catalysed by 3-hydroxybutyryl-CoA dehydrogenase: AD006_02395, AD006_11080.
* 4-Methylcatechol <=> 3-Methyl-cis,cis-hexadienedioate. 4-Methylcatechol + Oxygen <=> 3-Methyl-cis,cis-hexadienedioate (R05299, EC 1.13.11.1). Catalysed by catechol 1,2-dioxygenase: AD006_20740.
* Oxaloacetate <=> Phosphoenolpyruvate. GTP + Oxaloacetate <=> GDP + Phosphoenolpyruvate + CO2 (R00431, EC 4.1.1.32). Catalysed by phosphoenolpyruvate carboxykinase (GTP): AD006_05890.
* Oxaloacetate <=> Phosphoenolpyruvate. ITP + Oxaloacetate <=> IDP + Phosphoenolpyruvate + CO2 (R00726, EC 4.1.1.32). Catalysed by phosphoenolpyruvate carboxykinase (GTP): AD006_05890.
* Adipyl-CoA <=> 5-Carboxy-2-pentenoyl-CoA. Adipyl-CoA + FAD <=> 5-Carboxy-2-pentenoyl-CoA + FADH2 (R06943, EC 1.3.99.-). Catalysed by acyl-CoA dehydrogenase: AD006_15000.
* L-Glutamate <=> L-Glutamine. 2 L-Glutamate + NADP+ <=> L-Glutamine + 2-Oxoglutarate + NADPH + H+ (R00114, EC 1.4.1.13). Catalysed by glutamate synthase (NADPH) large chain: AD006_12405, AD006_13050; glutamate synthase (NADPH) small chain: gltD.
* L-Glutamate <=> 2-Oxoglutarate. L-Glutamate + NAD+ + H2O <=> 2-Oxoglutarate + Ammonia + NADH + H+ (R00243, EC 1.4.1.2, 1.4.1.3). Catalysed by glutamate dehydrogenase (NAD(P)+): AD006_14410; glutamate dehydrogenase: AD006_26585.
* 2-Oxoglutarate <=> Succinyl-CoA. 2-Oxoglutarate + CoA + NAD+ <=> Succinyl-CoA + CO2 + NADH + H+ (R08549, EC 1.2.1.105). Catalysed by dihydrolipoyl dehydrogenase: AD006_14900, AD006_18760; multifunctional 2-oxoglutarate metabolism enzyme: kgd (AD006_10685).
* 4-Aminobutanoate <=> Succinate semialdehyde. 4-Aminobutanoate + 2-Oxoglutarate <=> Succinate semialdehyde + L-Glutamate (R01648, EC 2.6.1.19). Catalysed by 4-aminobutyrate aminotransferase: AD006_01010.
* L-Glutamate <=> L-Glutamyl-tRNA(Glu). tRNA(Glu) + L-Glutamate + ATP <=> L-Glutamyl-tRNA(Glu) + Diphosphate + AMP (R05578, EC 6.1.1.17). Catalysed by glutamyl-tRNA synthetase: AD006_11660.
* L-Glutamyl-tRNA(Glu) <=> (S)-4-Amino-5-oxopentanoate. L-Glutamyl-tRNA(Glu) + NADPH + H+ <=> (S)-4-Amino-5-oxopentanoate + tRNA(Glu) + NADP+ (R04109, EC 1.2.1.70). Catalysed by glutamyl-tRNA reductase: AD006_08700.
* (S)-4-Amino-5-oxopentanoate <=> 5-Aminolevulinate. 5-Aminolevulinate <=> (S)-4-Amino-5-oxopentanoate (R02272, EC 5.4.3.8). Catalysed by glutamate-1-semialdehyde 2,1-aminomutase: AD006_08725.
* 5-Aminolevulinate <=> Porphobilinogen. 2 5-Aminolevulinate <=> Porphobilinogen + 2 H2O (R00036, EC 4.2.1.24). Catalysed by porphobilinogen synthase: AD006_08715.
* Porphobilinogen <=> Hydroxymethylbilane. 4 Porphobilinogen + H2O <=> Hydroxymethylbilane + 4 Ammonia (R00084, EC 2.5.1.61). Catalysed by hydroxymethylbilane synthase: AD006_08705.
* Hydroxymethylbilane <=> Uroporphyrinogen III. Hydroxymethylbilane <=> Uroporphyrinogen III + H2O (R03165, EC 4.2.1.75). Catalysed by uroporphyrinogen-III synthase: AD006_00805; uroporphyrinogen III methyltransferase / synthase: AD006_08710.
* Uroporphyrinogen III <=> Precorrin 2. 2 S-Adenosyl-L-methionine + Uroporphyrinogen III <=> 2 S-Adenosyl-L-homocysteine + Precorrin 2 (R03194, EC 2.1.1.107). Catalysed by uroporphyrin-III C-methyltransferase / precorrin-2 dehydrogenase / sirohydrochlorin ferrochelatase: AD006_14690; uroporphyrinogen III methyltransferase / synthase: AD006_08710.
* Precorrin 2 <=> Sirohydrochlorin. Precorrin 2 + NAD+ <=> Sirohydrochlorin + NADH + H+ (R03947, EC 1.3.1.76). Catalysed by uroporphyrin-III C-methyltransferase / precorrin-2 dehydrogenase / sirohydrochlorin ferrochelatase: AD006_14690.
* Isocitrate <=> Glyoxylate. Isocitrate <=> Succinate + Glyoxylate (R00479, EC 4.1.3.1). Catalysed by isocitrate/methylisocitrate lyase: AD006_08160.
* 3-Phospho-D-glycerate <=> 3-Phosphonooxypyruvate. 3-Phospho-D-glycerate + NAD+ <=> 3-Phosphonooxypyruvate + NADH + H+ (R01513, EC 1.1.1.95). Catalysed by D-3-phosphoglycerate dehydrogenase / 2-oxoglutarate reductase: AD006_11640, AD006_19720.
* D-Ribose 5-phosphate <=> 5-Phospho-alpha-D-ribose 1-diphosphate. ATP + D-Ribose 5-phosphate <=> AMP + 5-Phospho-alpha-D-ribose 1-diphosphate (R01049, EC 2.7.6.1). Catalysed by ribose-phosphate pyrophosphokinase: AD006_01935.
* Hydrogen sulfide + O-Acetyl-L-serine <=> Acetate + L-Cysteine. O-Acetyl-L-serine + Hydrogen sulfide <=> L-Cysteine + Acetate (R00897, EC 2.5.1.47). Catalysed by cysteine synthase: AD006_27505.
* L-Serine <=> 5,10-Methylenetetrahydromethanopterin. L-Serine + 5,6,7,8-Tetrahydromethanopterin <=> 5,10-Methylenetetrahydromethanopterin + Glycine + H2O (R09099, EC 2.1.2.1). Catalysed by glycine hydroxymethyltransferase: AD006_10890, AD006_27730.
* 2-Phospho-D-glycerate <=> 3-Phospho-D-glycerate (R01518, EC 5.4.2.11). Catalysed by 2,3-bisphosphoglycerate-dependent phosphoglycerate mutase: AD006_08610; 2,3-bisphosphoglycerate-dependent phosphoglycerate mutase: AD006_22760.
* alpha-D-Glucose 6-phosphate <=> beta-D-Fructose 6-phosphate (R02740, EC 5.3.1.9). Catalysed by glucose-6-phosphate isomerase: AD006_15035, AD006_17010.
* Toluate <=> cis-1,2-Dihydroxy-4-methylcyclohexa-3,5-diene-1-carboxylate. Toluate + Oxygen + NADPH + H+ <=> cis-1,2-Dihydroxy-4-methylcyclohexa-3,5-diene-1-carboxylate + NADP+ (R05291, EC 1.14.12.-). Catalysed by benzoate/toluate 1,2-dioxygenase subunit alpha: AD006_20725; benzoate/toluate 1,2-dioxygenase subunit beta: AD006_20720; benzoate/toluate 1,2-dioxygenase reductase component: AD006_20715.
* Homogentisate <=> 4-Maleylacetoacetate. Homogentisate + Oxygen <=> 4-Maleylacetoacetate (R02519, EC 1.13.11.5). Catalysed by homogentisate 1,2-dioxygenase: AD006_07585, AD006_24685.
* 2,5-Dihydroxybenzoate <=> Maleylpyruvate. 2,5-Dihydroxybenzoate + Oxygen <=> Maleylpyruvate (R02656, EC 1.13.11.4). Catalysed by gentisate 1,2-dioxygenase: AD006_31235.
* Maleylpyruvate <=> 3-Fumarylpyruvate (R03868, EC 5.2.1.4). Catalysed by maleylpyruvate isomerase: AD006_23490.
* 3-Fumarylpyruvate <=> Fumarate + Pyruvate. 3-Fumarylpyruvate + H2O <=> Fumarate + Pyruvate (R01085, EC 3.7.1.5). Catalysed by acylpyruvate hydrolase: AD006_23495.
* 3,4-Dihydroxybenzoate <=> 3-Carboxy-cis,cis-muconate. 3,4-Dihydroxybenzoate + Oxygen <=> 3-Carboxy-cis,cis-muconate (R01631, EC 1.13.11.3). Catalysed by protocatechuate 3,4-dioxygenase, alpha subunit: AD006_27440; protocatechuate 3,4-dioxygenase, beta subunit: AD006_27445.
* Formate <=> CO2. Formate + NAD+ <=> H+ + CO2 + NADH (R00519, EC 1.17.1.9). Catalysed by formate dehydrogenase: AD006_30895; formate dehydrogenase major subunit: AD006_12950, AD006_12955; formate dehydrogenase iron-sulfur subunit: AD006_12945.
* 4-Hydroxybenzoate <=> 3,4-Dihydroxybenzoate. 4-Hydroxybenzoate + Oxygen + NADPH + H+ <=> 3,4-Dihydroxybenzoate + NADP+ + H2O (R01298, EC 1.14.13.2). Catalysed by p-hydroxybenzoate 3-monooxygenase: AD006_27450.
* Benzoyl-CoA <=> 2,3-Epoxy-2,3-dihydrobenzoyl-CoA. Benzoyl-CoA + NADPH + H+ + Oxygen <=> 2,3-Epoxy-2,3-dihydrobenzoyl-CoA + NADP+ + H2O (R09555, EC 1.14.13.208). Catalysed by benzoyl-CoA 2,3-epoxidase subunit B: AD006_27860.
* 2,3-Dihydroxybenzoate <=> 3-Carboxy-2-hydroxymuconate semialdehyde. 2,3-Dihydroxybenzoate + Oxygen <=> 3-Carboxy-2-hydroxymuconate semialdehyde (R01507, EC 1.13.11.14). Catalysed by 2,3-dihydroxy-p-cumate/2,3-dihydroxybenzoate 3,4-dioxygenase: AD006_28375.
* Benzoate <=> (1R,6S)-1,6-Dihydroxycyclohexa-2,4-diene-1-carboxylate. Benzoate + NADPH + H+ + Oxygen <=> (1R,6S)-1,6-Dihydroxycyclohexa-2,4-diene-1-carboxylate + NADP+ (R05622, EC 1.14.12.10). Catalysed by benzoate/toluate 1,2-dioxygenase subunit alpha: AD006_20725; benzoate/toluate 1,2-dioxygenase subunit beta: AD006_20720; benzoate/toluate 1,2-dioxygenase reductase component: AD006_20715.
* (2R,3S)-2,3-Dimethylmalate <=> Pyruvate. (2R,3S)-2,3-Dimethylmalate <=> Propanoate + Pyruvate (R01355, EC 4.1.3.32). Catalysed by 2,3-dimethylmalate lyase: AD006_17330.
* Formaldehyde <=> Formate. Formaldehyde + NAD+ + H2O <=> Formate + NADH + H+ (R00604, EC 1.2.1.46). Catalysed by glutathione-independent formaldehyde dehydrogenase: AD006_20100.
* Formaldehyde <=> Formate. 2 Formaldehyde + H2O <=> Formate + Methanol (R00614, EC 1.2.98.1). Catalysed by formaldehyde dismutase / methanol dehydrogenase: AD006_08035, AD006_08270.
* 3-Hydroxybenzaldehyde <=> 3-Hydroxybenzoate. 3-Hydroxybenzaldehyde + NAD+ + H2O <=> 3-Hydroxybenzoate + NADH + H+ (R07667, EC 1.2.1.28). Catalysed by benzaldehyde dehydrogenase (NAD): AD006_17855.
* 4-Hydroxybenzaldehyde <=> 4-Hydroxybenzoate. 4-Hydroxybenzaldehyde + NAD+ + H2O <=> 4-Hydroxybenzoate + NADH + H+ (R01293, EC 1.2.1.28). Catalysed by benzaldehyde dehydrogenase (NAD): AD006_17855.
* D-Gluconic acid <=> 6-Phospho-D-gluconate. ATP + D-Gluconic acid <=> ADP + 6-Phospho-D-gluconate (R01737, EC 2.7.1.12). Catalysed by gluconokinase: AD006_00450.
* L-Aspartate 4-semialdehyde <=> (2S,4S)-4-Hydroxy-2,3,4,5-tetrahydrodipicolinate. L-Aspartate 4-semialdehyde + Pyruvate <=> (2S,4S)-4-Hydroxy-2,3,4,5-tetrahydrodipicolinate + H2O (R10147, EC 4.3.3.7). Catalysed by 4-hydroxy-tetrahydrodipicolinate synthase: AD006_13180, AD006_25040, AD006_25120, AD006_25735, AD006_29870, AD006_29895.
* Ectoine <=> 5-Hydroxyectoine. Ectoine + 2-Oxoglutarate + Oxygen <=> 5-Hydroxyectoine + Succinate + CO2 (R08050, EC 1.14.11.55). Catalysed by ectoine hydroxylase: AD006_07715.
* 3-Hydroxypimeloyl-CoA <=> 3-Oxopimeloyl-CoA. 3-Hydroxypimeloyl-CoA + NAD+ <=> 3-Oxopimeloyl-CoA + NADH + H+ (R05305, EC 1.1.1.35). Catalysed by 3-hydroxyacyl-CoA dehydrogenase / enoyl-CoA hydratase / 3-hydroxybutyryl-CoA epimerase: AD006_02565, AD006_31835.
* 3-Oxopimeloyl-CoA <=> Glutaryl-CoA. 3-Oxopimeloyl-CoA + CoA <=> Glutaryl-CoA + Acetyl-CoA (R05586, EC 2.3.1.16). Catalysed by acetyl-CoA acyltransferase: AD006_15935, AD006_27340, AD006_28160, AD006_31680.
* Xanthine <=> Urate. Xanthine + NAD+ + H2O <=> Urate + NADH + H+ (R02103, EC 1.17.1.4). Catalysed by xanthine dehydrogenase YagR molybdenum-binding subunit: AD006_17440; xanthine dehydrogenase YagS FAD-binding subunit: AD006_17445.
* Urate <=> 5-Hydroxyisourate. Urate + Oxygen + H2O <=> 5-Hydroxyisourate + Hydrogen peroxide (R02106, EC 1.7.3.3). Catalysed by urate oxidase: AD006_21020.
* 5-Hydroxyisourate <=> 5-Hydroxy-2-oxo-4-ureido-2,5-dihydro-1H-imidazole-5-carboxylate. 5-Hydroxyisourate + H2O <=> 5-Hydroxy-2-oxo-4-ureido-2,5-dihydro-1H-imidazole-5-carboxylate (R06601, EC 3.5.2.17). Catalysed by 5-hydroxyisourate hydrolase: AD006_21015.
* 5-Hydroxy-2-oxo-4-ureido-2,5-dihydro-1H-imidazole-5-carboxylate <=> (S)-Allantoin. 5-Hydroxy-2-oxo-4-ureido-2,5-dihydro-1H-imidazole-5-carboxylate <=> (S)-Allantoin + CO2 (R06604, EC 4.1.1.97). Catalysed by 2-oxo-4-hydroxy-4-carboxy-5-ureidoimidazoline decarboxylase: AD006_21010.
* (S)-Allantoin <=> Allantoate. (S)-Allantoin + H2O <=> Allantoate (R02425, EC 3.5.2.5). Catalysed by allantoinase: AD006_17380.
* Urea <=> HCO3- + Ammonia. Urea + 2 H2O <=> HCO3- + 2 Ammonia (R13420, EC 3.5.1.5). Catalysed by urease subunit alpha: ureC (AD006_20855); urease subunit beta: AD006_20850; urease subunit gamma: AD006_20845.
* Ammonia <=> L-Glutamine. ATP + L-Glutamate + Ammonia <=> ADP + Orthophosphate + L-Glutamine (R00253, EC 6.3.1.2). Catalysed by glutamine synthetase: AD006_23415, AD006_23465.
* (S)-Ureidoglycine <=> (S)-Ureidoglycolate. (S)-Ureidoglycine + H2O <=> (S)-Ureidoglycolate + Ammonia (R05554, EC 3.5.3.26). Catalysed by (S)-ureidoglycine aminohydrolase: AD006_10765.
* (S)-Allantoin <=> (R)(-)-Allantoin (R03925, EC 5.1.99.3). Catalysed by allantoin racemase: AD006_17375.
* 1,3,7-Trimethyluric acid <=> 3,6,8-Trimethylallantoin. 1,3,7-Trimethyluric acid + Oxygen + 2 H2O <=> 3,6,8-Trimethylallantoin + CO2 + Hydrogen peroxide (R07981, EC 1.7.3.3). Catalysed by urate oxidase: AD006_21020.
* Acrylic acid <=> Acrylamide. Acrylic acid + Ammonia <=> Acrylamide + H2O (R05551, EC 3.5.1.4). Catalysed by amidase: AD006_04300, AD006_07600, AD006_09010, AD006_17030, AD006_19110, AD006_27500.
* Acrylamide <=> Acrylonitrile. Acrylamide <=> Acrylonitrile + H2O (R05379, EC 4.2.1.84). Catalysed by nitrile hydratase subunit alpha: AD006_01830, AD006_14065, AD006_19130; nitrile hydratase subunit beta: AD006_01835, AD006_14060, AD006_19125.
* 3'-Phosphoadenylyl sulfate <=> Adenylyl sulfate. 3'-Phosphoadenylyl sulfate + H2O <=> Adenylyl sulfate + Orthophosphate (R00508, EC 3.1.3.7). Catalysed by bifunctional oligoribonuclease and PAP phosphatase NrnA: AD006_25865.
* O-Succinyl-L-homoserine + Hydrogen sulfide <=> L-Homocysteine + Succinate (R01288, EC 2.5.1.48). Catalysed by cystathionine gamma-synthase: AD006_01630.
* 3-Oxoadipate <=> 2-Maleylacetate. 3-Oxoadipate + NAD+ <=> 2-Maleylacetate + NADH + H+ (R02988, EC 1.3.1.32). Catalysed by maleylacetate reductase: AD006_24575.
* 3-Oxoadipate <=> 2-Maleylacetate. 3-Oxoadipate + NADP+ <=> 2-Maleylacetate + NADPH + H+ (R02989, EC 1.3.1.32). Catalysed by maleylacetate reductase: AD006_24575.
* Methanethiol <=> Hydrogen sulfide. Methanethiol + Oxygen + H2O <=> Hydrogen sulfide + Formaldehyde + Hydrogen peroxide (R01851, EC 1.8.3.4). Catalysed by methanethiol oxidase: AD006_11615.
* Thiosulfate <=> Sulfite. Thiosulfate + Cyanide ion <=> Sulfite + Thiocyanate (R01931, EC 2.8.1.1). Catalysed by thiosulfate/3-mercaptopyruvate sulfurtransferase: AD006_03390, AD006_10115, AD006_23520, AD006_29790, AD006_29840.
* Parapyruvate <=> Pyruvate. Parapyruvate <=> 2 Pyruvate (R00008, EC 4.1.3.17). Catalysed by 4-hydroxy-4-methyl-2-oxoglutarate aldolase: AD006_02325, AD006_12170.
* D-Glucose 1-phosphate <=> UDP-glucose. UTP + D-Glucose 1-phosphate <=> Diphosphate + UDP-glucose (R00289, EC 2.7.7.9). Catalysed by UTP--glucose-1-phosphate uridylyltransferase: AD006_02075.
* UDP-glucose <=> UDP-glucuronate. UDP-glucose + H2O + 2 NAD+ <=> UDP-glucuronate + 2 NADH + 2 H+ (R00286, EC 1.1.1.22). Catalysed by UDPglucose 6-dehydrogenase: AD006_12035.
* 4-Carboxy-4-hydroxy-2-oxoadipate <=> Pyruvate + Oxaloacetate. 4-Carboxy-4-hydroxy-2-oxoadipate <=> Oxaloacetate + Pyruvate (R00350, EC 4.1.3.17). Catalysed by 4-hydroxy-4-methyl-2-oxoglutarate aldolase: AD006_02325, AD006_12170.
* O-Phospho-L-serine <=> L-Serine. O-Phospho-L-serine + H2O <=> L-Serine + Orthophosphate (R00582, EC 3.1.3.3). Catalysed by phosphoserine phosphatase: AD006_27800.
* Ethanol <=> Acetaldehyde. Ethanol + NADP+ <=> Acetaldehyde + NADPH + H+ (R00746, EC 1.1.1.2). Catalysed by alcohol dehydrogenase (NADP+): AD006_06680.
* Ethanol <=> Acetaldehyde. Ethanol + NAD+ <=> Acetaldehyde + NADH + H+ (R00754, EC 1.1.1.1). Catalysed by alcohol dehydrogenase, propanol-preferring: AD006_12235.
* D-Fructose 1-phosphate <=> Glycerone phosphate. D-Fructose 1-phosphate <=> Glycerone phosphate + D-Glyceraldehyde (R02568, EC 4.1.2.13). Catalysed by fructose-bisphosphate aldolase, class I: AD006_20885; fructose-bisphosphate aldolase, class II: AD006_06405.
* alpha-D-Glucose <=> beta-D-Glucose (R01602, EC 5.1.3.3). Catalysed by aldose 1-epimerase: AD006_20385.
* D-Glucono-1,5-lactone <=> D-Gluconic acid. D-Glucono-1,5-lactone + H2O <=> D-Gluconic acid (R01519, EC 3.1.1.17). Catalysed by gluconolactonase: AD006_10520, AD006_19385, AD006_29145.
* beta-D-Glucose <=> beta-D-Glucose 6-phosphate. ATP + beta-D-Glucose <=> ADP + beta-D-Glucose 6-phosphate (R01600, EC 2.7.1.2). Catalysed by glucokinase: AD006_23375, AD006_24325.
* beta-D-Glucose <=> beta-D-Glucose 6-phosphate. Polyphosphate + beta-D-Glucose <=> Polyphosphate + beta-D-Glucose 6-phosphate (R02187, EC 2.7.1.63). Catalysed by polyphosphate glucokinase: AD006_20310.
* alpha-D-Glucose <=> alpha-D-Glucose 6-phosphate. ATP + alpha-D-Glucose <=> ADP + alpha-D-Glucose 6-phosphate (R01786, EC 2.7.1.2). Catalysed by glucokinase: AD006_23375, AD006_24325.
* alpha-D-Glucose <=> alpha-D-Glucose 6-phosphate. Polyphosphate + alpha-D-Glucose <=> Polyphosphate + alpha-D-Glucose 6-phosphate (R02189, EC 2.7.1.63). Catalysed by polyphosphate glucokinase: AD006_20310.
* D-Glucose 1-phosphate <=> alpha-D-Glucose 6-phosphate (R00959, EC 5.4.2.2). Catalysed by phosphoglucomutase: AD006_20305.
* Butanal <=> Butanoyl-CoA. Butanal + CoA + NAD+ <=> Butanoyl-CoA + NADH + H+ (R01172, EC 1.2.1.10). Catalysed by acetaldehyde dehydrogenase: AD006_28430, AD006_28730.
* Butanoyl-CoA <=> Crotonoyl-CoA. Butanoyl-CoA + NADP+ <=> Crotonoyl-CoA + NADPH + H+ (R09738, EC 1.3.1.86). Catalysed by crotonyl-CoA reductase: AD006_11095.
* myo-Inositol <=> 2,4,6/3,5-Pentahydroxycyclohexanone. myo-Inositol + NAD+ <=> 2,4,6/3,5-Pentahydroxycyclohexanone + NADH + H+ (R01183, EC 1.1.1.18). Catalysed by myo-inositol 2-dehydrogenase / D-chiro-inositol 1-dehydrogenase: AD006_18190, AD006_18255.
* 2,4,6/3,5-Pentahydroxycyclohexanone <=> 3D-3,5/4-Trihydroxycyclohexane-1,2-dione. 2,4,6/3,5-Pentahydroxycyclohexanone <=> 3D-3,5/4-Trihydroxycyclohexane-1,2-dione + H2O (R02782, EC 4.2.1.44). Catalysed by inosose dehydratase: AD006_18185, AD006_18250.

Name of this pathway: Microbial metabolism in diverse environments - Pseudonocardia sp. EC080610-09
KEGG pathway pseq01120
